# Tyrosine metabolism - Pseudomonas sp. Y39-6
KEGG pathway psyq00350
Organism: Pseudomonas sp. Y39-6 (Prokaryotes > Bacteria > other Gammaproteobacteria > Pseudomonas)
Projected from a reference pathway through KEGG orthologs, so not all of it need apply to this organism.
Class: Metabolism > Amino acid metabolism

Tyrosine degradation, tyrosine => homogentisate (module M00044, complete in this genome):
1) L-Tyrosine <=> 3-(4-Hydroxyphenyl)pyruvate. L-Tyrosine + 2-Oxoglutarate <=> 3-(4-Hydroxyphenyl)pyruvate + L-Glutamate (R00734, EC 2.6.1.1, 2.6.1.57, 2.6.1.9). Catalysed by aspartate aminotransferase: HXW90_22750; histidinol-phosphate aminotransferase: HXW90_05120, HXW90_08980, HXW90_26155; aromatic-amino-acid transaminase: HXW90_21355.
2) 3-(4-Hydroxyphenyl)pyruvate => Homogentisate. 3-(4-Hydroxyphenyl)pyruvate + Oxygen <=> Homogentisate + CO2 (R02521, EC 1.13.11.27). Catalysed by 4-hydroxyphenylpyruvate dioxygenase: hppD (HXW90_15845).
3) Homogentisate => 4-Maleylacetoacetate. Homogentisate + Oxygen <=> 4-Maleylacetoacetate (R02519, EC 1.13.11.5). Catalysed by homogentisate 1,2-dioxygenase: HXW90_05715.
4) 4-Maleylacetoacetate <=> 4-Fumarylacetoacetate (R03181, EC 5.2.1.2). Catalysed by maleylacetoacetate isomerase: maiA (HXW90_05725).
5) 4-Fumarylacetoacetate => Acetoacetate + Fumarate. Acetoacetate + Fumarate <=> 4-Fumarylacetoacetate + H2O (R01364, EC 3.7.1.2). Catalysed by fumarylacetoacetase: fahA (HXW90_05720).

Further reactions:
* 5-Carboxymethyl-2-hydroxymuconate <=> 5-Carboxy-2-oxohept-3-enedioate (R04379, EC 5.3.3.10). Catalysed by 5-carboxymethyl-2-hydroxymuconate isomerase: HXW90_08135.
* L-Tyrosine => 3,4-Dihydroxy-L-phenylalanine. L-Tyrosine + Oxygen <=> 3,4-Dihydroxy-L-phenylalanine + H2O (R00731, EC 1.14.18.1). Catalysed by tyrosinase: HXW90_29015.
* 5,6-Dihydroxyindole => Indole-5,6-quinone. 2 5,6-Dihydroxyindole + Oxygen <=> 2 Indole-5,6-quinone + 2 H2O (R04884, EC 1.14.18.1). Catalysed by tyrosinase: HXW90_29015.
* Tyramine => 4-Hydroxyphenylacetaldehyde. Tyramine + H2O + Oxygen <=> 4-Hydroxyphenylacetaldehyde + Ammonia + Hydrogen peroxide (R02382, EC 1.4.3.-). Catalysed by tyramine oxidase subunit B: HXW90_10665.
* 4-Hydroxyphenylacetaldehyde => 4-Hydroxyphenylethanol. 4-Hydroxyphenylethanol + NAD+ <=> 4-Hydroxyphenylacetaldehyde + NADH + H+ (R04304, EC 1.1.1.90). Catalysed by aryl-alcohol dehydrogenase: HXW90_20425.
* L-Tyrosine => Dopaquinone. 3,4-Dihydroxy-L-phenylalanine + L-Tyrosine + Oxygen <=> Dopaquinone + 3,4-Dihydroxy-L-phenylalanine + H2O (R02078, EC 1.14.18.1). Catalysed by tyrosinase: HXW90_29015.
* Succinate semialdehyde => Succinate. Succinate semialdehyde + NAD+ + H2O <=> Succinate + NADH + H+ (R00713, EC 1.2.1.16). Catalysed by succinate-semialdehyde dehydrogenase / glutarate-semialdehyde dehydrogenase: gabD (HXW90_00975), HXW90_11855, HXW90_14920, gabD (HXW90_20560), HXW90_20605, HXW90_24420.
* Succinate semialdehyde => Succinate. Succinate semialdehyde + NADP+ + H2O <=> Succinate + NADPH + H+ (R00714, EC 1.2.1.16, 1.2.1.79). Catalysed by succinate-semialdehyde dehydrogenase / glutarate-semialdehyde dehydrogenase: gabD, HXW90_11855, HXW90_14920, HXW90_20605, HXW90_24420.
* Dopamine => 3,4-Dihydroxyphenylacetaldehyde. Dopamine + H2O + Oxygen <=> 3,4-Dihydroxyphenylacetaldehyde + Ammonia + Hydrogen peroxide (R04300, EC 1.4.3.-). Catalysed by tyramine oxidase subunit B: HXW90_10665.
* 3,4-Dihydroxyphenylethyleneglycol <=> 3,4-Dihydroxymandelaldehyde. 3,4-Dihydroxyphenylethyleneglycol + NAD+ <=> 3,4-Dihydroxymandelaldehyde + NADH + H+ (R04880, EC 1.1.1.1). Catalysed by S-(hydroxymethyl)glutathione dehydrogenase / alcohol dehydrogenase: HXW90_07180, HXW90_20535; alcohol dehydrogenase, propanol-preferring: adhP (HXW90_11860), HXW90_14870, HXW90_20600; alcohol dehydrogenase: yiaY (HXW90_07690).

Modules complete in this genome:
* Tyrosine degradation, tyrosine => homogentisate (M00044)
